O-Antigen repeat unit biosynthesis - Cutibacterium acnes SK137
KEGG pathway pak00542
Organism: Cutibacterium acnes SK137 (Prokaryotes > Bacteria > Actinomycetota > Cutibacterium)
Genes are placed on KEGG's reference pathway by orthology. The organism may not use every step.
Class: Metabolism > Glycan biosynthesis and metabolism

O-antigen is a repetitive glycan polymer synthesized as the most variable part in the lipopolysaccharide (LPS) biosynthesis (map00541). Structural diversity of O-antigen repeat units results from genetic diversity as summarized here for completely sequenced Escherichia coli genomes, many of which are for pathogenic strains.

## Genes
  HMPREF0675_4313: glycosyltransferase, group 4 family [K02851; EC 2.7.8.33, 2.7.8.35]
